Organism: Bos taurus
Category: Metabolite Pathway / Metabolic
Propagated by homology from SMP0016715

Summary:
A triglyceride (TG, triacylglycerol, TAG, or triacylglyceride) is an ester derived from glycerol and three fatty acids. Triglycerides are the main constituents of body fat in humans and other animals, as well as vegetable fat. They are also present in the blood to enable the bidirectional transference of adipose fat and blood glucose from the liver, and are a major component of human skin oils. (Wikipedia) De novo biosynthesis of triglycerides is also known as the phosphatidic acid pathway, and it is mainly associated with the liver and adipose tissue. All membrane-localized enzymes are coloured dark green in the image. First, dihydroxyacetone phosphate (or glycerone phosphate) from glycolysis is used by the cytosolic enzyme glycerol-3-phosphate dehydrogenase [NAD(+)] to synthesize sn-glycerol 3-phosphate. Second, the mitochondrial outer membrane enzyme glycerol-3-phosphate acyltransferase esterifies an acyl-group to the sn-1 position of sn-glycerol 3-phosphate to form 1-acyl-sn-glycerol 3-phosphate (lysophosphatidic acid or LPA). The next three steps are localized to the endoplasmic reticulum membrane. The enzyme 1-acyl-sn-glycerol-3-phosphate acyltransferase converts LPA into phosphatidic acid (1,2-diacyl-sn-glycerol 3-phosphate) by esterifying an acyl-group to the sn-2 position of the glycerol backbone. Next, magnesium-dependent phosphatidate phosphatase catalyzes the conversion of phosphatidic acid into diacylglycerol. Last, the enzyme diacylglycerol O-acyltransferase synthesizes triacylglycerol from diacylglycerol and a fatty acyl-CoA.

Reactions among these elements:
1. Dihydroxyacetone phosphate + NADH => Glycerol 3-phosphate + NAD; catalyst: Glycerol-3-phosphate dehydrogenase [NAD(+)], cytoplasmic (GPD1)
2. Tetradecanoyl-CoA  + Glycerol 3-phosphate => Coenzyme A + LysoPA(14:0/0:0); catalyst: Glycerol-3-phosphate acyltransferase (GNPAT), glycerol-3-phosphate acyltransferase
3. LysoPA(14:0/0:0) + Adrenoyl-CoA => Coenzyme A + PA(14:0/22:4(7Z,10Z,13Z,16Z)); catalyst: 1-Acyl-sn-glycerol-3-phosphate acyltransferase (AGPAT1)
4. PA(14:0/22:4(7Z,10Z,13Z,16Z)) + Water => DG(14:0/22:4(7Z,10Z,13Z,16Z)/0:0) + Phosphate; catalyst: Phosphatidate phosphatase
5. DG(14:0/22:4(7Z,10Z,13Z,16Z)/0:0) + Palmitoleyl-CoA => TG(14:0/22:4(7Z,10Z,13Z,16Z)/16:1(9Z)) + Coenzyme A; catalyst: Diacylglycerol O-acyltransferase

Proteins:
Glycerol-3-phosphate dehydrogenase [NAD(+)], cytoplasmic (GPD1, Q5EA88)

Metabolites:
Adrenoyl-CoA; Coenzyme A; DG(14:0/22:4(7Z,10Z,13Z,16Z)/0:0); Dihydroxyacetone phosphate; Glycerol 3-phosphate; Hydrogen Ion; LysoPA(14:0/0:0); NAD; NADH; PA(14:0/22:4(7Z,10Z,13Z,16Z)); Palmitoleyl-CoA; Phosphate; Tetradecanoyl-CoA ; TG(14:0/22:4(7Z,10Z,13Z,16Z)/16:1(9Z)); Water

References:
PMID 16305752, PMID 16276094, PMID 11860120, PMID 19393038, PMID 11827942, PMID 12077321

Pathway: De Novo Triacylglycerol Biosynthesis TG(14:0/22:4(7Z,10Z,13Z,16Z)/16:1(9Z)) (SMP0151281, PW152950)